One subsystem of Model Exported from COBRA Toolbox (emilpaulitz/PCM), a genome-scale metabolic model of an organism or community that the file does not name: 3 reactions and 1 gene.

- Adenosine 5-triphosphate + H+, proton + Pyridoxal → Adenosine 5-diphosphate + Pyridoxal phosphate in the chloroplast. ATP:pyridoxal 5'-phosphotransferase (EC 2.7.1.35), encoded by LOC100842691. Imported from aragem model, gpr from Uniprot
- Adenosine 5-triphosphate + H+, proton + Pyridoxine → Adenosine 5-diphosphate + Pyridoxine phosphate in the chloroplast. ATP:pyridoxine 5'-phosphotransferase (EC 2.7.1.35), encoded by LOC100842691. Imported from aragem model, gpr from Uniprot
- Adenosine 5-triphosphate + H+, proton + Pyridoxamine → Adenosine 5-diphosphate + Pyridoxamine phosphate in the chloroplast. ATP:pyridoxal 5'-phosphotransferase (EC 2.7.1.35), encoded by LOC100842691. Imported from aragem model, gpr from Uniprot

Subsystem: MetaCyc:pyridoxal 5'-phosphate salvage I